Valine, leucine and isoleucine degradation in Flavobacterium indicum GPTSA100-9 = DSM 17447
Subsystem of KBase model GCF_000455605.1, a genome-scale metabolic model of Flavobacterium indicum GPTSA100-9 = DSM 17447. It holds 22 reactions and 13 genes.
The model file names no subsystems; reactions are grouped by the subsystem or pathway that their identifiers have in BiGG, VMH, KEGG or MetaCyc, so a group may be only a fragment of its pathway.

1. (2S,3S)-3-hydroxy-2-methylbutanoyl-CoA:NAD+ oxidoreductase (rxn02933_c0), EC 1.1.1.178, 1.1.1.35
   NAD + 2-methyl-3-hydroxy-butyryl-CoA ⇌ NADH + H+ + 2-Methylacetoacetyl-CoA  (cytosol)
   Genes: KQS_RS03995

2. acetyl-CoA:propanoyl-CoA 2-C-acetyltransferase (rxn00676_c0), EC 2.3.1.16, 2.3.1.9
   Acetyl-CoA + Propionyl-CoA ⇌ CoA + 2-Methylacetoacetyl-CoA  (cytosol)
   Genes: KQS_RS03990

3. 2-methylpropanoyl-CoA:enzyme N6-(dihydrolipoyl)lysine S-(2-methylpropanoyl)transferase (rxn01925_c0), EC 2.3.1.168
   Dihydrolipoamide + Isobutyryl-CoA ⇌ CoA + S-(2-Methylpropionyl)-dihydrolipoamide  (cytosol)
   Genes: KQS_RS10070

4. rxn07431 (rxn07431_c0), EC 1.2.4.4
   Lipoamide + 2-Methyl-1-hydroxypropyl-TPP ⇌ TPP + S-(2-Methylpropionyl)-dihydrolipoamide  (cytosol)
   Genes: KQS_RS06800 and KQS_RS07785

5. rxn07434 (rxn07434_c0), EC 1.2.4.4
   TPP + H+ + 3MOP → CO2 + 2-Methyl-1-hydroxybutyl-TPP  (cytosol)
   Genes: KQS_RS06800 and KQS_RS07785

6. rxn07435 (rxn07435_c0), EC 1.2.4.4
   Lipoamide + 2-Methyl-1-hydroxybutyl-TPP ⇌ TPP + S-(2-Methylbutanoyl)-dihydrolipoamide-E  (cytosol)
   Genes: KQS_RS06800 and KQS_RS07785

7. rxn07433 (rxn07433_c0), EC 1.2.4.4
   Lipoamide + 3-Methyl-1-hydroxybutyl-TPP ⇌ TPP + S-(3-Methylbutanoyl)-dihydrolipoamide-E  (cytosol)
   Genes: KQS_RS06800 and KQS_RS07785

8. rxn07430 (rxn07430_c0), EC 1.2.4.4
   TPP + H+ + 3-Methyl-2-oxobutanoate → CO2 + 2-Methyl-1-hydroxypropyl-TPP  (cytosol)
   Genes: KQS_RS06800 and KQS_RS07785

9. rxn07432 (rxn07432_c0), EC 1.2.4.4
   TPP + H+ + 4MOP ⇌ CO2 + 3-Methyl-1-hydroxybutyl-TPP  (cytosol)
   Genes: KQS_RS06800 and KQS_RS07785

10. 3-methylbutanoyl-CoA:enzyme N6-(dihydrolipoyl)lysine S-(3-methylbutanoyl)transferase (rxn06586_c0), EC 2.3.1.168
   Dihydrolipoamide + Isovaleryl-CoA ⇌ CoA + S-(3-Methylbutanoyl)-dihydrolipoamide-E  (cytosol)
   Genes: KQS_RS10070

11. (S)-2-methylbutanoyl-CoA:enzyme N6-(dihydrolipoyl)lysine S-(2-methylbutanoyl)transferase (rxn06335_c0), EC 2.3.1.168
   Dihydrolipoamide + 2-Methylbutyryl-CoA ⇌ CoA + S-(2-Methylbutanoyl)-dihydrolipoamide-E  (cytosol)
   Genes: KQS_RS10070

12. (S)-3-Hydroxy-3-methylglutaryl-CoA hydro-lyase (trans-3-methylglutaconyl-CoA-forming) (rxn01504_c0), EC 4.2.1.18
   HMG-CoA ⇌ H2O + 3-Methylglutaconyl-CoA  (cytosol)
   Genes: KQS_RS01450

13. 3-Methylcrotonoyl-CoA:carbon-dioxide ligase (ADP-forming) (rxn02889_c0), EC 6.4.1.4
   ATP + H2CO3 + Dimethylacryloyl-CoA ⇌ ADP + Phosphate + H+ + 3-Methylglutaconyl-CoA  (cytosol)
   Genes: KQS_RS05475

14. L-Isoleucine:2-oxoglutarate aminotransferase (rxn01575_c0), EC 2.6.1.42
   2-Oxoglutarate + L-Isoleucine ⇌ L-Glutamate + 3MOP  (cytosol)
   Genes: KQS_RS05765 and KQS_RS06135

15. L-Valine:2-oxoglutarate aminotransferase (rxn00903_c0), EC 2.6.1.42, 2.6.1.6
   2-Oxoglutarate + L-Valine ⇌ L-Glutamate + 3-Methyl-2-oxobutanoate  (cytosol)
   Genes: KQS_RS05765 and KQS_RS06135

16. L-Leucine:2-oxoglutarate aminotransferase (rxn00806_c0), EC 2.6.1.42, 2.6.1.6, 2.6.1.67
   2-Oxoglutarate + L-Leucine ⇌ L-Glutamate + 4MOP  (cytosol)
   Genes: KQS_RS05765 and KQS_RS06135

17. L-leucine:NAD+ oxidoreductase(deaminating) (rxn00804_c0), EC 1.4.1.9
   H2O + NAD + L-Leucine ⇌ NADH + NH3 + H+ + 4MOP  (cytosol)
   Genes: KQS_RS03880

18. L-Valine:NAD+ oxidoreductase(deaminating) (rxn01045_c0), EC 1.4.1.-, 1.4.1.23, 1.4.1.9
   H2O + NAD + L-Valine ⇌ NADH + NH3 + H+ + 3-Methyl-2-oxobutanoate  (cytosol)
   Genes: KQS_RS03880

19. (S)-3-Hydroxyisobutyryl-CoA hydro-lyase (rxn02949_c0), EC 4.2.1.17
   H2O + Methacrylyl-CoA ⇌ (S)-3-Hydroxyisobutyryl-CoA  (cytosol)
   Genes: KQS_RS00735

20. (2S,3S)-3-Hydroxy-2-methylbutanoyl-CoA hydro-liase (rxn02934_c0), EC 4.2.1.17
   2-methyl-3-hydroxy-butyryl-CoA ⇌ H2O + Tiglyl-CoA  (cytosol)
   Genes: KQS_RS00735 or KQS_RS03995

21. (R)-Methylmalonyl-CoA CoA-carbonylmutase (rxn00602_c0), EC 5.4.99.2
   L-methylmalonyl-CoA ⇌ Succinyl-CoA  (cytosol)
   Genes: KQS_RS06355 and KQS_RS09715

22. 3-Methylbutanoyl-CoA:(acceptor) 2,3-oxidoreductase (rxn02866_c0), EC 1.3.8.4, 1.3.99.10, 1.3.99.3
   FADH2 + Dimethylacryloyl-CoA → FAD + H+ + Isovaleryl-CoA  (cytosol)